modelPOA (euba/BacArena): Glyoxylate and dicarboxylate metabolism
Organism: Pseudomonas aeruginosa PAO1
10 reactions and 22 genes.

reaction | equation | compartment | EC | gene rule | PMID
RR04090: (S)-Hydroxydecanoyl-CoA hydro-lyase | (S)-Hydroxydecanoyl-CoA <-> H2O + trans-Dec-2-enoyl-CoA | several | - | faoA or liuC or PA0744 or PA1748 or PA1821 | -
RR03001: 2-dehydro-3-deoxy-D-gluconate-6-phosphateD-glyceraldehyde-3-phosphate-lyase | 2-Dehydro-3-deoxy-6-phospho-D-gluconate <-> D-Glyceraldehyde 3-phosphate + Pyruvate | several | - | PA3181 | -
RR00617: UMP:pyrophosphate phosphoribosyltransferase | UMP + Pyrophosphate <-> 5-Phospho-alpha-D-ribose 1-diphosphate + Uracil | several | - | pyrR or upp | -
RR08939: phosphoglucomutase | D-Glucose 1-phosphate <-> D-Glucose 6-phosphate | several | - | algC | -
IR01778: 1,3-Diaminopropane:oxygen oxidoreductase (deaminating)(copper-containing) | Oxygen + 1,3-Diaminopropane + H2O -> beta-Aminopropion aldehyde + H+ + H2O2 + NH4+ | several | - | - | -
IR01122: N-Acetyl-D-glucosamine-6-phosphate amidohydrolase | H2O + N-Acetyl-D-glucosamine 6-phosphate -> D-Glucosamine 6-phosphate + Acetate | several | - | PA3758 | -
IR02286: N-Acetylmuramoyl-Ala amidohydrolase | H2O + N-Acetylmuramoyl-Ala -> L-Alanine + N-Acetyl-D-muramoate | several | - | amiB or amiA | -
IR02640: 3-Butyn-1-al:NAD+ oxidoreductase | 3-Butyn-1-al + NAD+ + H2O -> H+ + NADH + 3-Butynoate | several | - | PA5312 or PA0219 or exaC or PA4022 or PA4073 or PA4189 or PA4899 or PA1027 | -
IR03610: L-Histidinol:NAD+ oxidoreductase | 2 NAD+ + L-Histidinol + H2O -> 3 H+ + 2 NADH + L-Histidine | several | - | hisD | -
IR09632: heptosyltransferase II | ADP-L-glycero-D-manno-heptose + Pseudomonas aeruginosa LPS core precursor 1 + KDO2-lipidA -> H+ + ADP + Pseudomonas aeruginosa LPS core precursor 2 + KDO2-lipidA | several | - | waaF | -